A KEGG organism pathway
Organism: Thermotoga maritima MSB8 (Prokaryotes > Bacteria > Thermotogota > Thermotoga)
Projected from a reference pathway through KEGG orthologs, so not all of it need apply to this organism.

[Reaction sequence 1]
1. beta-D-Glucose 6-phosphate <=> D-Glucono-1,5-lactone 6-phosphate. beta-D-Glucose 6-phosphate + NADP+ <=> D-Glucono-1,5-lactone 6-phosphate + NADPH + H+ (R02736, EC 1.1.1.363, 1.1.1.49). Catalysed by glucose-6-phosphate 1-dehydrogenase: THMA_1179. Alternatively: beta-D-Glucose 6-phosphate + NAD+ <=> D-Glucono-1,5-lactone 6-phosphate + NADH + H+ (R10907, EC 1.1.1.363). Catalysed by glucose-6-phosphate 1-dehydrogenase: THMA_1179.
2. D-Glucono-1,5-lactone 6-phosphate <=> 6-Phospho-D-gluconate. D-Glucono-1,5-lactone 6-phosphate + H2O <=> 6-Phospho-D-gluconate (R02035, EC 3.1.1.31). Catalysed by 6-phosphogluconolactonase: THMA_1178.
3. 6-Phospho-D-gluconate <=> D-Ribulose 5-phosphate. 6-Phospho-D-gluconate + NADP+ <=> D-Ribulose 5-phosphate + CO2 + NADPH + H+ (R01528, EC 1.1.1.44). Catalysed by 6-phosphogluconate dehydrogenase: THMA_0444. Alternatively: 6-Phospho-D-gluconate + NAD+ <=> D-Ribulose 5-phosphate + CO2 + NADH + H+ (R10221, EC 1.1.1.343). Catalysed by 6-phosphogluconate dehydrogenase: THMA_0444.
4. D-Ribulose 5-phosphate <=> D-Xylulose 5-phosphate (R01529, EC 5.1.3.1). Catalysed by ribulose-phosphate 3-epimerase: THMA_1760.
5. From the product of step 3: D-Ribulose 5-phosphate <=> D-Ribose 5-phosphate. D-Ribose 5-phosphate <=> D-Ribulose 5-phosphate (R01056, EC 5.3.1.6). Catalysed by ribose 5-phosphate isomerase B: THMA_1102.
6. D-Ribose 5-phosphate + D-Xylulose 5-phosphate <=> Sedoheptulose 7-phosphate + D-Glyceraldehyde 3-phosphate. Sedoheptulose 7-phosphate + D-Glyceraldehyde 3-phosphate <=> D-Ribose 5-phosphate + D-Xylulose 5-phosphate (R01641, EC 2.2.1.1). Catalysed by transketolase: THMA_0976, THMA_0977, THMA_1806.
7. Sedoheptulose 7-phosphate + D-Glyceraldehyde 3-phosphate <=> D-Erythrose 4-phosphate + D-Fructose 6-phosphate (R08575, EC 2.2.1.2). Catalysed by transaldolase: THMA_0302.
8. D-Erythrose 4-phosphate + D-Xylulose 5-phosphate <=> D-Fructose 6-phosphate + D-Glyceraldehyde 3-phosphate. D-Fructose 6-phosphate + D-Glyceraldehyde 3-phosphate <=> D-Erythrose 4-phosphate + D-Xylulose 5-phosphate (R01067, EC 2.2.1.1). Catalysed by transketolase: THMA_0976, THMA_0977, THMA_1806.
9. D-Fructose 6-phosphate <=> alpha-D-Glucose 6-phosphate. alpha-D-Glucose 6-phosphate <=> D-Fructose 6-phosphate (R13199, EC 5.3.1.9). Catalysed by glucose-6-phosphate isomerase: THMA_1412.
10. alpha-D-Glucose 6-phosphate <=> beta-D-Glucose 6-phosphate (R02739, EC 5.3.1.9). Catalysed by glucose-6-phosphate isomerase: THMA_1412.

[Reaction sequence 2]
1. Acetyl-CoA <=> Acetyl phosphate. Acetyl-CoA + Orthophosphate <=> CoA + Acetyl phosphate (R00230, EC 2.3.1.8). Catalysed by phosphate acetyltransferase: THMA_1153; putative phosphotransacetylase: THMA_0383.
2. Acetyl phosphate <=> Acetate. ATP + Acetate <=> ADP + Acetyl phosphate (R00315, EC 2.7.2.1). Catalysed by acetate kinase: THMA_0281.

[Reaction sequence 3 (genes listed for only part of it)]
1. CO2 + D-Ribulose 1,5-bisphosphate <=> 3-Phospho-D-glycerate. Reaction R00024. No gene is listed for this step.
2. 3-Phospho-D-glycerate <=> 3-Phospho-D-glyceroyl phosphate. ATP + 3-Phospho-D-glycerate <=> ADP + 3-Phospho-D-glyceroyl phosphate (R01512, EC 2.7.2.3). Catalysed by phosphoglycerate kinase: THMA_0704.
3. 3-Phospho-D-glyceroyl phosphate <=> D-Glyceraldehyde 3-phosphate. D-Glyceraldehyde 3-phosphate + Orthophosphate + NAD+ <=> 3-Phospho-D-glyceroyl phosphate + NADH + H+ (R01061, EC 1.2.1.12). Catalysed by glyceraldehyde 3-phosphate dehydrogenase (phosphorylating): THMA_0703.
4. D-Glyceraldehyde 3-phosphate <=> Glycerone phosphate (R01015, EC 5.3.1.1). Catalysed by triosephosphate isomerase (TIM): THMA_0704.
5. D-Glyceraldehyde 3-phosphate + Glycerone phosphate <=> D-Fructose 1,6-bisphosphate. D-Fructose 1,6-bisphosphate <=> Glycerone phosphate + D-Glyceraldehyde 3-phosphate (R01068, EC 4.1.2.13). Catalysed by fructose-bisphosphate aldolase, class II: kbaY (THMA_0280).
6. D-Fructose 1,6-bisphosphate <=> D-Fructose 6-phosphate. Reaction R00762. No gene is listed for this step.
7. D-Fructose 6-phosphate + D-Glyceraldehyde 3-phosphate <=> D-Erythrose 4-phosphate + D-Xylulose 5-phosphate. Reaction R01067 (THMA_0976, THMA_0977, THMA_1806), as in step 8 of reaction sequence 1.
8. D-Erythrose 4-phosphate + Glycerone phosphate <=> Sedoheptulose 1,7-bisphosphate. Sedoheptulose 1,7-bisphosphate <=> Glycerone phosphate + D-Erythrose 4-phosphate (R01829, EC 4.1.2.13). Catalysed by fructose-bisphosphate aldolase, class II: kbaY.
9. From the product of step 7: D-Erythrose 4-phosphate + D-Fructose 6-phosphate <=> Sedoheptulose 7-phosphate + D-Glyceraldehyde 3-phosphate. Reaction R08575 (THMA_0302), as in step 7 of reaction sequence 1.
10. From the product of step 8: Sedoheptulose 1,7-bisphosphate <=> Sedoheptulose 7-phosphate. Reaction R01845. No gene is listed for this step.
11. Sedoheptulose 7-phosphate + D-Glyceraldehyde 3-phosphate <=> D-Ribose 5-phosphate + D-Xylulose 5-phosphate. Reaction R01641 (THMA_0976, THMA_0977, THMA_1806), as in step 6 of reaction sequence 1.
12. D-Ribose 5-phosphate <=> D-Ribulose 5-phosphate. Reaction R01056 (THMA_1102), as in step 5 of reaction sequence 1.
13. From the product of step 11: D-Xylulose 5-phosphate <=> D-Ribulose 5-phosphate. Reaction R01529 (THMA_1760), as in step 4 of reaction sequence 1.
14. D-Ribulose 5-phosphate <=> D-Ribulose 1,5-bisphosphate. Reaction R01523. No gene is listed for this step.

[Reaction sequence 4 (genes listed for only part of it)]
1. D-Gluconic acid <=> 2-Dehydro-3-deoxy-D-gluconate. Reaction R01538. No gene is listed for this step.
2. 2-Dehydro-3-deoxy-D-gluconate <=> 2-Dehydro-3-deoxy-6-phospho-D-gluconate. ATP + 2-Dehydro-3-deoxy-D-gluconate <=> ADP + 2-Dehydro-3-deoxy-6-phospho-D-gluconate (R01541, EC 2.7.1.45). Catalysed by 2-dehydro-3-deoxygluconokinase: THMA_0063.
3. 2-Dehydro-3-deoxy-6-phospho-D-gluconate <=> D-Glyceraldehyde 3-phosphate + Pyruvate (R05605, EC 4.1.2.14). Catalysed by 2-dehydro-3-deoxyphosphogluconate aldolase / (4S)-4-hydroxy-2-oxoglutarate aldolase: THMA_0062.
4. D-Glyceraldehyde 3-phosphate <=> 3-Phospho-D-glyceroyl phosphate. Reaction R01061 (THMA_0703), as in step 3 of reaction sequence 3.
5. 3-Phospho-D-glyceroyl phosphate <=> 3-Phospho-D-glycerate. Reaction R01512 (THMA_0704), as in step 2 of reaction sequence 3.

[Further reactions]
Fumarate <=> (S)-Malate. (S)-Malate <=> Fumarate + H2O (R01082, EC 4.2.1.2). Catalysed by fumarate hydratase subunit alpha: THMA_0553; fumarate hydratase subunit beta: THMA_0554.
Acetyl-CoA <=> Pyruvate. 2 Reduced ferredoxin + Acetyl-CoA + CO2 + 2 H+ <=> 2 Oxidized ferredoxin + Pyruvate + CoA (R01196, EC 1.2.7.1, 1.2.7.11). Catalysed by pyruvate ferredoxin oxidoreductase alpha subunit: porA (THMA_0013); pyruvate ferredoxin oxidoreductase beta subunit: THMA_0014; pyruvate ferredoxin oxidoreductase delta subunit: THMA_0012; pyruvate ferredoxin oxidoreductase gamma subunit: THMA_0011; 2-oxoglutarate/2-oxoacid ferredoxin oxidoreductase subunit alpha: THMA_0900, THMA_1189, THMA_1801; 2-oxoglutarate/2-oxoacid ferredoxin oxidoreductase subunit beta: THMA_0411, THMA_1190, THMA_1802.
Pyruvate <=> Phosphoenolpyruvate. ATP + Pyruvate + Orthophosphate <=> AMP + Phosphoenolpyruvate + Diphosphate (R00206, EC 2.7.9.1). Catalysed by pyruvate, orthophosphate dikinase: THMA_0279.
Succinyl-CoA <=> 2-Oxoglutarate. 2 Reduced ferredoxin + Succinyl-CoA + CO2 + 2 H+ <=> 2 Oxidized ferredoxin + 2-Oxoglutarate + CoA (R01197, EC 1.2.7.11, 1.2.7.3). Catalysed by 2-oxoglutarate/2-oxoacid ferredoxin oxidoreductase subunit alpha: THMA_0900, THMA_1189, THMA_1801; 2-oxoglutarate/2-oxoacid ferredoxin oxidoreductase subunit beta: THMA_0411, THMA_1190, THMA_1802; 2-oxoglutarate ferredoxin oxidoreductase subunit delta: THMA_0901, THMA_1800; 2-oxoglutarate ferredoxin oxidoreductase subunit gamma: THMA_0412, THMA_1803.
2-Oxoglutarate <=> Isocitrate. Isocitrate + NADP+ <=> 2-Oxoglutarate + CO2 + NADPH + H+ (R00267, EC 1.1.1.42). Catalysed by isocitrate dehydrogenase: THMA_1172.
Oxaloacetate + Acetyl-CoA <=> Citrate. Citrate + CoA <=> Acetyl-CoA + H2O + Oxaloacetate (R00351, EC 2.3.3.1, 2.3.3.5). Catalysed by citrate synthase: THMA_0297.
Isocitrate <=> Oxalosuccinate. Isocitrate + NADP+ <=> Oxalosuccinate + NADPH + H+ (R01899, EC 1.1.1.42). Catalysed by isocitrate dehydrogenase: THMA_1172.
Oxalosuccinate <=> 2-Oxoglutarate. Oxalosuccinate <=> 2-Oxoglutarate + CO2 (R00268, EC 1.1.1.42). Catalysed by isocitrate dehydrogenase: THMA_1172.
2-Oxoglutarate <=> L-Glutamate. L-Glutamate + NADP+ + H2O <=> 2-Oxoglutarate + Ammonia + NADPH + H+ (R00248, EC 1.4.1.13, 1.4.1.3). Catalysed by glutamate dehydrogenase (NAD(P)+): THMA_1037; glutamate synthase (NADPH) small chain: THMA_1243, THMA_1681.
Glycine <=> L-Serine. 5,10-Methylenetetrahydrofolate + Glycine + H2O <=> Tetrahydrofolate + L-Serine (R00945, EC 2.1.2.1). Catalysed by glycine hydroxymethyltransferase: glyA (THMA_0736).
D-Glycerate <=> 2-Phospho-D-glycerate. D-Glycerate + ATP <=> 2-Phospho-D-glycerate + ADP (R08572, EC 2.7.1.165). Catalysed by glycerate 2-kinase: THMA_1620.
2-Phospho-D-glycerate <=> Phosphoenolpyruvate. 2-Phospho-D-glycerate <=> Phosphoenolpyruvate + H2O (R00658, EC 4.2.1.11). Catalysed by enolase 1/2/3: eno (THMA_0899).
CO2 <=> CO. CO + H2O + 2 Oxidized ferredoxin <=> CO2 + 2 Reduced ferredoxin + 2 H+ (R07157, EC 1.2.7.4). Catalysed by anaerobic carbon-monoxide dehydrogenase iron sulfur subunit: THMA_0401.
Formate + Tetrahydrofolate <=> 10-Formyltetrahydrofolate. Tetrahydrofolate + Formate + ATP <=> ADP + Orthophosphate + 10-Formyltetrahydrofolate (R00943, EC 6.3.4.3). Catalysed by formate--tetrahydrofolate ligase: THMA_1810.
10-Formyltetrahydrofolate <=> 5,10-Methenyltetrahydrofolate. 5,10-Methenyltetrahydrofolate + H2O <=> 10-Formyltetrahydrofolate + H+ (R01655, EC 3.5.4.9). Catalysed by methylenetetrahydrofolate dehydrogenase (NADP+) / methenyltetrahydrofolate cyclohydrolase: THMA_1811.
5,10-Methenyltetrahydrofolate <=> 5,10-Methylenetetrahydrofolate. 5,10-Methylenetetrahydrofolate + NADP+ <=> 5,10-Methenyltetrahydrofolate + NADPH (R01220, EC 1.5.1.5). Catalysed by methylenetetrahydrofolate dehydrogenase (NADP+) / methenyltetrahydrofolate cyclohydrolase: THMA_1811.
(2R)-O-Phospho-3-sulfolactate <=> (2R)-3-Sulfolactate. (2R)-O-Phospho-3-sulfolactate + H2O <=> (2R)-3-Sulfolactate + Orthophosphate (R05789, EC 3.1.3.71). Catalysed by 2-phosphosulfolactate phosphatase: THMA_0816.
L-Aspartate <=> 4-Phospho-L-aspartate. ATP + L-Aspartate <=> ADP + 4-Phospho-L-aspartate (R00480, EC 2.7.2.4). Catalysed by aspartate kinase: THMA_1550; bifunctional aspartokinase / homoserine dehydrogenase 1: THMA_0560.
4-Phospho-L-aspartate <=> L-Aspartate 4-semialdehyde. L-Aspartate 4-semialdehyde + Orthophosphate + NADP+ <=> 4-Phospho-L-aspartate + NADPH + H+ (R02291, EC 1.2.1.11). Catalysed by aspartate-semialdehyde dehydrogenase: THMA_1555.
L-Ribulose 5-phosphate <=> D-Xylulose 5-phosphate (R05850, EC 5.1.3.4). Catalysed by L-ribulose-5-phosphate 4-epimerase: THMA_0290.
D-Galacturonate <=> D-Tagaturonate (R01983, EC 5.3.1.12). Catalysed by glucuronate isomerase: THMA_0060.
D-Fructose 6-phosphate <=> D-Fructose 1,6-bisphosphate. ATP + D-Fructose 6-phosphate <=> ADP + D-Fructose 1,6-bisphosphate (R00756, EC 2.7.1.11). Catalysed by 6-phosphofructokinase 1: THMA_0216; ATP-dependent phosphofructokinase / diphosphate-dependent phosphofructokinase: THMA_0296.
Pyruvate <=> Phosphoenolpyruvate. ATP + Pyruvate <=> ADP + Phosphoenolpyruvate (R00200, EC 2.7.1.40). Catalysed by pyruvate kinase: THMA_0215.
Pyruvate <=> Acetyl-CoA. Pyruvate + CoA + NAD+ <=> Acetyl-CoA + CO2 + NADH + H+ (R00209, EC 1.2.1.104). Catalysed by dihydrolipoyl dehydrogenase: THMA_0388.
L-Glutamate <=> L-Glutamine. 2 L-Glutamate + NADP+ <=> L-Glutamine + 2-Oxoglutarate + NADPH + H+ (R00114, EC 1.4.1.13). Catalysed by glutamate synthase (NADPH) small chain: THMA_1243, THMA_1681.
L-Glutamate <=> 2-Oxoglutarate. L-Glutamate + NAD+ + H2O <=> 2-Oxoglutarate + Ammonia + NADH + H+ (R00243, EC 1.4.1.3). Catalysed by glutamate dehydrogenase (NAD(P)+): THMA_1037.
2-Oxoglutarate <=> Succinyl-CoA. 2-Oxoglutarate + CoA + NAD+ <=> Succinyl-CoA + CO2 + NADH + H+ (R08549, EC 1.2.1.105). Catalysed by dihydrolipoyl dehydrogenase: THMA_0388.
L-Glutamate <=> L-Glutamyl-tRNA(Glu). tRNA(Glu) + L-Glutamate + ATP <=> L-Glutamyl-tRNA(Glu) + Diphosphate + AMP (R05578, EC 6.1.1.17). Catalysed by glutamyl-tRNA synthetase: THMA_1925.
3-Phospho-D-glycerate <=> 3-Phosphonooxypyruvate. 3-Phospho-D-glycerate + NAD+ <=> 3-Phosphonooxypyruvate + NADH + H+ (R01513, EC 1.1.1.95). Catalysed by D-3-phosphoglycerate dehydrogenase / 2-oxoglutarate reductase: THMA_0334.
Glycerone phosphate <=> Methylglyoxal. Glycerone phosphate <=> Methylglyoxal + Orthophosphate (R01016, EC 4.2.3.3). Catalysed by methylglyoxal synthase: THMA_1210.
D-Fructose 6-phosphate <=> D-Fructose 1,6-bisphosphate. Diphosphate + D-Fructose 6-phosphate <=> Orthophosphate + D-Fructose 1,6-bisphosphate (R00764, EC 2.7.1.90). Catalysed by ATP-dependent phosphofructokinase / diphosphate-dependent phosphofructokinase: THMA_0296.
D-Ribose 5-phosphate <=> 5-Phospho-alpha-D-ribose 1-diphosphate. ATP + D-Ribose 5-phosphate <=> AMP + 5-Phospho-alpha-D-ribose 1-diphosphate (R01049, EC 2.7.6.1). Catalysed by ribose-phosphate pyrophosphokinase: THMA_1669.
Glutaconyl-1-CoA <=> Crotonoyl-CoA. Glutaconyl-1-CoA <=> Crotonoyl-CoA + CO2 (R03028, EC 1.3.8.6, 7.2.4.5). Catalysed by carboxybiotin decarboxylase: THMA_0902; glutaconyl-CoA/methylmalonyl-CoA decarboxylase subunit gamma: THMA_0733; glutaconyl-CoA/methylmalonyl-CoA decarboxylase subunit delta: THMA_0732.
L-Serine <=> O-Acetyl-L-serine. L-Serine + Acetyl-CoA <=> O-Acetyl-L-serine + CoA (R00586, EC 2.3.1.30). Catalysed by serine O-acetyltransferase: THMA_0681.
Hydrogen sulfide + O-Acetyl-L-serine <=> Acetate + L-Cysteine. O-Acetyl-L-serine + Hydrogen sulfide <=> L-Cysteine + Acetate (R00897, EC 2.5.1.47). Catalysed by cysteine synthase: THMA_0680.
L-Serine <=> 5,10-Methylenetetrahydromethanopterin. L-Serine + 5,6,7,8-Tetrahydromethanopterin <=> 5,10-Methylenetetrahydromethanopterin + Glycine + H2O (R09099, EC 2.1.2.1). Catalysed by glycine hydroxymethyltransferase: glyA.
2-Phospho-D-glycerate <=> 3-Phospho-D-glycerate (R01518, EC 5.4.2.12). Catalysed by 2,3-bisphosphoglycerate-independent phosphoglycerate mutase: THMA_1818.
alpha-D-Glucose 6-phosphate <=> beta-D-Fructose 6-phosphate (R02740, EC 5.3.1.9). Catalysed by glucose-6-phosphate isomerase: THMA_1412.
D-Gluconic acid <=> 6-Phospho-D-gluconate. ATP + D-Gluconic acid <=> ADP + 6-Phospho-D-gluconate (R01737, EC 2.7.1.12). Catalysed by gluconokinase: THMA_0449.
L-Aspartate 4-semialdehyde <=> (2S,4S)-4-Hydroxy-2,3,4,5-tetrahydrodipicolinate. L-Aspartate 4-semialdehyde + Pyruvate <=> (2S,4S)-4-Hydroxy-2,3,4,5-tetrahydrodipicolinate + H2O (R10147, EC 4.3.3.7). Catalysed by 4-hydroxy-tetrahydrodipicolinate synthase: THMA_1553.
D-Tagaturonate <=> D-Fructuronate (R11624, EC 5.1.2.7). Catalysed by tagaturonate epimerase: THMA_0446.
Ammonia <=> L-Glutamine. ATP + L-Glutamate + Ammonia <=> ADP + Orthophosphate + L-Glutamine (R00253, EC 6.3.1.2). Catalysed by glutamine synthetase: THMA_0966.
Acrylic acid <=> Acrylamide. Acrylic acid + Ammonia <=> Acrylamide + H2O (R05551, EC 3.5.1.4). Catalysed by amidase: THMA_0115.
3'-Phosphoadenylyl sulfate <=> Adenylyl sulfate. 3'-Phosphoadenylyl sulfate + H2O <=> Adenylyl sulfate + Orthophosphate (R00508, EC 3.1.3.7). Catalysed by bifunctional oligoribonuclease and PAP phosphatase NrnA: THMA_1635.
O-Phospho-L-serine <=> L-Serine. O-Phospho-L-serine + H2O <=> L-Serine + Orthophosphate (R00582, EC 3.1.3.3). Catalysed by phosphoserine phosphatase: THMA_1400.
Ethanol <=> Acetaldehyde. Ethanol + NAD+ <=> Acetaldehyde + NADH + H+ (R00754, EC 1.1.1.1). Catalysed by alcohol dehydrogenase: THMA_0107, THMA_0942.
D-Fructose 1-phosphate <=> Glycerone phosphate. D-Fructose 1-phosphate <=> Glycerone phosphate + D-Glyceraldehyde (R02568, EC 4.1.2.13). Catalysed by fructose-bisphosphate aldolase, class II: kbaY.
alpha-D-Glucose <=> beta-D-Glucose (R01602, EC 5.1.3.3). Catalysed by aldose 1-epimerase: THMA_0289.
beta-D-Glucose <=> beta-D-Glucose 6-phosphate. ATP + beta-D-Glucose <=> ADP + beta-D-Glucose 6-phosphate (R01600, EC 2.7.1.2). Catalysed by glucokinase: THMA_1501.
alpha-D-Glucose <=> alpha-D-Glucose 6-phosphate. ATP + alpha-D-Glucose <=> ADP + alpha-D-Glucose 6-phosphate (R01786, EC 2.7.1.2). Catalysed by glucokinase: THMA_1501.
myo-Inositol <=> 2,4,6/3,5-Pentahydroxycyclohexanone. myo-Inositol + NAD+ <=> 2,4,6/3,5-Pentahydroxycyclohexanone + NADH + H+ (R01183, EC 1.1.1.18). Catalysed by myo-inositol 2-dehydrogenase / D-chiro-inositol 1-dehydrogenase: THMA_0420.
Benzoyl phosphate <=> Benzoate. Benzoyl phosphate + H2O <=> Benzoate + Orthophosphate (R01421, EC 3.6.1.7). Catalysed by acylphosphatase: THMA_1599.
D-Glucuronate <=> D-Fructuronate (R01482, EC 5.3.1.12). Catalysed by glucuronate isomerase: THMA_0060.
L-Homoserine <=> O-Phospho-L-homoserine. ATP + L-Homoserine <=> ADP + O-Phospho-L-homoserine (R01771, EC 2.7.1.39). Catalysed by homoserine kinase: THMA_0558.
O-Phospho-L-homoserine <=> L-Threonine. O-Phospho-L-homoserine + H2O <=> L-Threonine + Orthophosphate (R01466, EC 4.2.3.1). Catalysed by threonine synthase: THMA_0559.
L-Threonine <=> Glycine. L-Threonine <=> Glycine + Acetaldehyde (R00751, EC 4.1.2.48). Catalysed by threonine aldolase: THMA_1786.
L-Homoserine <=> L-Aspartate 4-semialdehyde. L-Homoserine + NAD+ <=> L-Aspartate 4-semialdehyde + NADH + H+ (R01773, EC 1.1.1.3). Catalysed by bifunctional aspartokinase / homoserine dehydrogenase 1: THMA_0560.
L-Homoserine <=> L-Aspartate 4-semialdehyde. L-Homoserine + NADP+ <=> L-Aspartate 4-semialdehyde + NADPH + H+ (R01775, EC 1.1.1.3). Catalysed by bifunctional aspartokinase / homoserine dehydrogenase 1: THMA_0560.
L-Homoserine <=> O-Succinyl-L-homoserine. Succinyl-CoA + L-Homoserine <=> CoA + O-Succinyl-L-homoserine (R01777, EC 2.3.1.46). Catalysed by homoserine O-succinyltransferase/O-acetyltransferase: THMA_0903.
Pectate <=> 4-(4-Deoxy-alpha-D-gluc-4-enuronosyl)-D-galacturonate. Pectate <=> 4-(4-Deoxy-alpha-D-gluc-4-enuronosyl)-D-galacturonate + Pectate (R02361, EC 4.2.2.2). Catalysed by pectate lyase: THMA_0439.
L-Rhamnose <=> L-Rhamnulose (R02437, EC 5.3.1.14). Catalysed by L-rhamnose isomerase / sugar isomerase: THMA_1093.
L-Rhamnulose <=> L-Rhamnulose 1-phosphate. ATP + L-Rhamnulose <=> ADP + L-Rhamnulose 1-phosphate (R03014, EC 2.7.1.5). Catalysed by rhamnulokinase: THMA_1095.
L-Rhamnulose 1-phosphate <=> (S)-Lactaldehyde + Glycerone phosphate. L-Rhamnulose 1-phosphate <=> Glycerone phosphate + (S)-Lactaldehyde (R02263, EC 4.1.2.19). Catalysed by rhamnulose-1-phosphate aldolase: THMA_1094.
(S)-Lactate <=> Pyruvate. (S)-Lactate + NAD+ <=> Pyruvate + NADH + H+ (R00703, EC 1.1.1.27). Catalysed by L-lactate dehydrogenase: THMA_1917.
D-Mannonate <=> D-Fructuronate. D-Mannonate + NAD+ <=> D-Fructuronate + NADH + H+ (R02454, EC 1.1.1.57). Catalysed by fructuronate reductase: THMA_0064.
N-Succinyl-LL-2,6-diaminoheptanedioate <=> LL-2,6-Diaminoheptanedioate. N-Succinyl-LL-2,6-diaminoheptanedioate + H2O <=> Succinate + LL-2,6-Diaminoheptanedioate (R02734, EC 3.5.1.18). Catalysed by succinyl-diaminopimelate desuccinylase: THMA_1707.
LL-2,6-Diaminoheptanedioate <=> meso-2,6-Diaminoheptanedioate (R02735, EC 5.1.1.7). Catalysed by diaminopimelate epimerase: THMA_1554.
meso-2,6-Diaminoheptanedioate <=> L-Lysine. meso-2,6-Diaminoheptanedioate <=> L-Lysine + CO2 (R00451, EC 4.1.1.20). Catalysed by diaminopimelate decarboxylase: THMA_1549.
L-Fucose <=> L-Fuculose (R03163, EC 5.3.1.25, 5.3.1.3). Catalysed by L-fucose/D-arabinose isomerase: THMA_0314.
D-Allose 6-phosphate <=> D-Allulose 6-phosphate (R09030, EC 5.3.1.6). Catalysed by ribose 5-phosphate isomerase B: THMA_1102.
2,3,4,5-Tetrahydrodipicolinate <=> (2S,4S)-4-Hydroxy-2,3,4,5-tetrahydrodipicolinate. 2,3,4,5-Tetrahydrodipicolinate + NAD+ + H2O <=> (2S,4S)-4-Hydroxy-2,3,4,5-tetrahydrodipicolinate + NADH + H+ (R04198, EC 1.17.1.8). Catalysed by 4-hydroxy-tetrahydrodipicolinate reductase: THMA_1552.
2,3,4,5-Tetrahydrodipicolinate <=> (2S,4S)-4-Hydroxy-2,3,4,5-tetrahydrodipicolinate. 2,3,4,5-Tetrahydrodipicolinate + NADP+ + H2O <=> (2S,4S)-4-Hydroxy-2,3,4,5-tetrahydrodipicolinate + NADPH + H+ (R04199, EC 1.17.1.8). Catalysed by 4-hydroxy-tetrahydrodipicolinate reductase: THMA_1552.
N-Succinyl-LL-2,6-diaminoheptanedioate <=> N-Succinyl-2-L-amino-6-oxoheptanedioate. N-Succinyl-LL-2,6-diaminoheptanedioate + 2-Oxoglutarate <=> N-Succinyl-2-L-amino-6-oxoheptanedioate + L-Glutamate (R04475, EC 2.6.1.17). Catalysed by acetylornithine/N-succinyldiaminopimelate aminotransferase: THMA_1829.
trans-3-Chloro-2-propene-1-ol <=> trans-3-Chloroallyl aldehyde. trans-3-Chloro-2-propene-1-ol + NAD+ <=> trans-3-Chloroallyl aldehyde + NADH + H+ (R05233, EC 1.1.1.1). Catalysed by alcohol dehydrogenase: THMA_0107, THMA_0942.
cis-3-Chloro-2-propene-1-ol <=> cis-3-Chloroallyl aldehyde. cis-3-Chloro-2-propene-1-ol + NAD+ <=> cis-3-Chloroallyl aldehyde + NADH + H+ (R05234, EC 1.1.1.1). Catalysed by alcohol dehydrogenase: THMA_0107, THMA_0942.
D-Mannonate <=> 2-Dehydro-3-deoxy-D-gluconate. D-Mannonate <=> 2-Dehydro-3-deoxy-D-gluconate + H2O (R05606, EC 4.2.1.8). Catalysed by mannonate dehydratase: THMA_0065.
1-Hydroxymethylnaphthalene <=> 1-Naphthaldehyde. 1-Hydroxymethylnaphthalene + NAD+ <=> 1-Naphthaldehyde + NADH + H+ (R06917, EC 1.1.1.1). Catalysed by alcohol dehydrogenase: THMA_0107, THMA_0942.
(2-Naphthyl)methanol <=> 2-Naphthaldehyde. (2-Naphthyl)methanol + NAD+ <=> 2-Naphthaldehyde + NADH + H+ (R06927, EC 1.1.1.1). Catalysed by alcohol dehydrogenase: THMA_0107, THMA_0942.
2-Phenylacetamide <=> Phenylacetic acid. 2-Phenylacetamide + H2O <=> Phenylacetic acid + Ammonia (R02540, EC 3.5.1.4). Catalysed by amidase: THMA_0115.
Benzamide <=> Benzoate. Benzamide + H2O <=> Benzoate + Ammonia (R05590, EC 3.5.1.4). Catalysed by amidase: THMA_0115.
2,4-Diamino-6-nitrotoluene <=> 2,4-Diamino-6-hydroxylaminotoluene (R08034, EC 1.2.7.1). Catalysed by pyruvate ferredoxin oxidoreductase alpha subunit: porA; pyruvate ferredoxin oxidoreductase beta subunit: THMA_0014; pyruvate ferredoxin oxidoreductase delta subunit: THMA_0012; pyruvate ferredoxin oxidoreductase gamma subunit: THMA_0011; anaerobic carbon-monoxide dehydrogenase iron sulfur subunit: THMA_0401.
1D-chiro-Inositol <=> 1-Keto-D-chiro-inositol. 1D-chiro-Inositol + NAD+ <=> 1-Keto-D-chiro-inositol + NADH + H+ (R09951, EC 1.1.1.369). Catalysed by myo-inositol 2-dehydrogenase / D-chiro-inositol 1-dehydrogenase: THMA_0420.

This pathway is Microbial metabolism in diverse environments - Thermotoga maritima MSB8.
KEGG pathway tmw01120
Class: Pathway map

[Modules complete in this genome]
Pentose phosphate pathway (Pentose phosphate cycle) (M00004)
Pentose phosphate pathway, oxidative phase, glucose-6P => ribulose-5P (M00006)
Pentose phosphate pathway, non-oxidative phase, fructose-6P => ribose-5P (M00007)
Phosphate acetyltransferase-acetate kinase pathway, acetyl-CoA => acetate (M00579)

[Related pathways]
Glycolysis / Gluconeogenesis; Citrate cycle (TCA cycle); Pentose phosphate pathway; Fructose and mannose metabolism; Ascorbate and aldarate metabolism; Purine metabolism; Glycine, serine and threonine metabolism; Lysine biosynthesis; Tyrosine metabolism; Phenylalanine metabolism; Inositol phosphate metabolism; Pyruvate metabolism; Chloroalkane and chloroalkene degradation; Naphthalene degradation; Aminobenzoate degradation; Glyoxylate and dicarboxylate metabolism; Nitrotoluene degradation; Styrene degradation; Methane metabolism; Carbon fixation by Calvin cycle; Other carbon fixation pathways; Vitamin B6 metabolism; Nicotinate and nicotinamide metabolism; Nitrogen metabolism; Sulfur metabolism
